One subsystem of Campylobacter jejuni subsp. jejuni 84-25 SEED model (ModelSEED/ProjectNotebooks), a genome-scale metabolic model of Campylobacter jejuni subsp. jejuni: 11 reactions and 13 genes.

- H2O + IMP <=> FAICAR in the cytosol. IMP 1,2-hydrolase (decyclizing) (EC 3.5.4.10), encoded by peg.800.
- 10-Formyltetrahydrofolate + AICAR <=> Tetrahydrofolate + FAICAR in the cytosol. 10-Formyltetrahydrofolate:5'-phosphoribosyl-5-amino-4- (EC 2.1.2.3), encoded by peg.800.
- 10-Formyltetrahydrofolate + GAR <=> H+ + Tetrahydrofolate + N-Formyl-GAR in the cytosol. 10-Formyltetrahydrofolate:5'-phosphoribosylglycinamide (EC 2.1.2.2), encoded by peg.340.
- H2O + ATP + L-Glutamine + N-Formyl-GAR => ADP + Phosphate + L-Glutamate + H+ + 5'-Phosphoribosylformylglycinamidine in the cytosol. 5'-Phosphoribosylformylglycinamide:L-glutamine amido-ligase (EC 6.3.5.3), encoded by peg.1666 and peg.1667 and peg.798.
- ATP + 5'-Phosphoribosylformylglycinamidine <=> ADP + Phosphate + H+ + AIR in the cytosol. 2-(Formamido)-N1-(5-phosphoribosyl)acetamidine cyclo-ligase (EC 6.3.3.1), encoded by peg.790.
- ATP + L-Aspartate + 5'-Phosphoribosyl-4-carboxy-5-aminoimidazole => ADP + Phosphate + 2 H+ + SAICAR in the cytosol. 1-(5-Phosphoribosyl)-5-amino-4-carboxyimidazole:L-aspartate ligase (EC 6.3.2.6), encoded by peg.1668.
- SAICAR <=> Fumarate + AICAR in the cytosol. 1-(5'-Phosphoribosyl)-5-amino-4-(N-succinocarboxamide)-imidazole (EC 4.3.2.2), encoded by peg.43 or peg.951.
- ATP + ribose-5-phosphate <=> AMP + PRPP in the cytosol. ATP:D-ribose-5-phosphate pyrophosphotransferase (EC 2.7.6.1), encoded by peg.835.
- H2O + L-Glutamine + PRPP => PPi + L-Glutamate + 5-Phosphoribosylamine in the cytosol. 5-Phosphoribosylamine:pyrophosphate phosphoribosyltransferase (EC 2.4.2.14), encoded by peg.349.
- ATP + Glycine + 5-Phosphoribosylamine => ADP + Phosphate + H+ + GAR in the cytosol. 5-Phospho-D-ribosylamine:glycine ligase (ADP-forming) (EC 6.3.4.13), encoded by peg.1145.
- H+ + 5'-Phosphoribosyl-4-carboxy-5-aminoimidazole => CO2 + AIR in the cytosol. 1-(5-Phospho-D-ribosyl)-5-amino-4-imidazolecarboxylate carboxy-lyase (EC 4.1.1.21), encoded by peg.1487.

Genes: peg.1666, peg.1667, peg.798, peg.340, peg.790, peg.800, peg.1145, peg.349, peg.43, peg.951, peg.1668, peg.835, peg.1487

Subsystem: De Novo Purine Biosynthesis